One subsystem of SRR9205936.asm1 (Gibbons-Lab/2021_microbiome_course_data), a genome-scale metabolic model of an organism or community that the file does not name: 3 reactions and 4 genes.
The model file names no subsystems; reactions are grouped by the subsystem or pathway that their identifiers have in BiGG, VMH, KEGG or MetaCyc, so a group may be only a fragment of its pathway.

- 7,8-Dihydrofolate + H+ + Nicotinamide adenine dinucleotide - reduced -> Nicotinamide adenine dinucleotide + 5,6,7,8-Tetrahydrofolate in the cytosol. Dihydrofolate reductase (NAD+) (EC 1.5.1.3), encoded by k141_66_85.
- S Aminomethyldihydrolipoylprotein CH6NS2X + 5,6,7,8-Tetrahydrofolate -> Dihydrolipolprotein H2S2X + 5,10-Methylenetetrahydrofolate + Ammonium in the cytosol. Glycine cleavage complex (EC 2.1.2.10), encoded by k141_37_12 or (k141_35_90 and k141_37_12).
- N1-(5-Phospho-D-ribosyl)glycinamide + H2O + 5,10-Methenyltetrahydrofolate -> N2-Formyl-N1-(5-phospho-D-ribosyl)glycinamide + 2 H+ + 5,6,7,8-Tetrahydrofolate in the cytosol. FGFT_1, encoded by k141_39_99.

Subsystem: One carbon pool by folate